De Novo Triacylglycerol Biosynthesis TG(18:3(6Z,9Z,12Z)/20:1(11Z)/20:4(8Z,11Z,14Z,17Z)) (SMP0066939, PW067949)

Organism: Mus musculus
Category: Metabolic

Description:
A triglyceride (TG, triacylglycerol, TAG, or triacylglyceride) is an ester derived from glycerol and three fatty acids. Triglycerides are the main constituents of body fat in humans and other animals, as well as vegetable fat. They are also present in the blood to enable the bidirectional transference of adipose fat and blood glucose from the liver, and are a major component of human skin oils (Wikipedia). De novo biosynthesis of triglycerides is also known as the phosphatidic acid pathway, and it is mainly associated with the liver and adipose tissue. All membrane-localized enzymes are coloured dark green in the image. First, dihydroxyacetone phosphate (or glycerone phosphate) from glycolysis is used by the cytosolic enzyme glycerol-3-phosphate dehydrogenase [NAD(+)] to synthesize sn-glycerol 3-phosphate. Second, the mitochondrial outer membrane enzyme glycerol-3-phosphate acyltransferase esterifies an acyl-group to the sn-1 position of sn-glycerol 3-phosphate to form 1-acyl-sn-glycerol 3-phosphate (lysophosphatidic acid or LPA). The next three steps are localized to the endoplasmic reticulum membrane. The enzyme 1-acyl-sn-glycerol-3-phosphate acyltransferase converts LPA into phosphatidic acid (1,2-diacyl-sn-glycerol 3-phosphate) by esterifying an acyl-group to the sn-2 position of the glycerol backbone. Next, magnesium-dependent phosphatidate phosphatase catalyzes the conversion of phosphatidic acid into diacylglycerol. Last, the enzyme diacylglycerol O-acyltransferase synthesizes triacylglycerol from diacylglycerol and a fatty acyl-CoA.

Reactions and transport:
1. NADH + Dihydroxyacetone phosphate + Hydrogen Ion => NAD + Glycerol 3-phosphate; enzyme: Glycerol-3-phosphate dehydrogenase [NAD(+)], cytoplasmic (Gpd1)
2. gamma-Linolenoyl-CoA + Glycerol 3-phosphate => Coenzyme A + LPA(18:3(6Z,9Z,12Z)/0:0); enzyme: Glycerol-3-phosphate acyltransferase 1, mitochondrial (Gpam)
3. Transport: LPA(18:3(6Z,9Z,12Z)/0:0) [Mitochondrial Outer Membrane] => LPA(18:3(6Z,9Z,12Z)/0:0) [Endoplasmic Reticulum Membrane]
4. Gondoyl-CoA + LPA(18:3(6Z,9Z,12Z)/0:0) => Coenzyme A + PA(18:3(6Z,9Z,12Z)/20:1(11Z)); enzyme: 1-acyl-sn-glycerol-3-phosphate acyltransferase beta (Agpat2)
5. Water + PA(18:3(6Z,9Z,12Z)/20:1(11Z)) => DG(18:3(6Z,9Z,12Z)/20:1(11Z)/0:0) + Phosphate; enzyme: Phosphatidate phosphatase LPIN1 (Lpin1)
6. DG(18:3(6Z,9Z,12Z)/20:1(11Z)/0:0) + Eicosatetraenoyl-CoA => Coenzyme A + TG(18:3(6Z,9Z,12Z)/20:1(11Z)/20:4(8Z,11Z,14Z,17Z)); enzyme: Diacylglycerol O-acyltransferase 1 (Dgat1)

Linked pathways:
Glycolysis via Dihydroxyacetone phosphate

Proteins:
Diacylglycerol O-acyltransferase 1 (Dgat1, Q9Z2A7); Glycerol-3-phosphate acyltransferase 1, mitochondrial (Gpam, Q61586); Phosphatidate phosphatase LPIN1 (Lpin1, Q91ZP3); 1-acyl-sn-glycerol-3-phosphate acyltransferase beta (Agpat2, Q8K3K7); Glycerol-3-phosphate dehydrogenase [NAD(+)], cytoplasmic (Gpd1, P13707)

Metabolites:
Coenzyme A; DG(18:3(6Z,9Z,12Z)/20:1(11Z)/0:0); Dihydroxyacetone phosphate; Eicosatetraenoyl-CoA; Glycerol 3-phosphate; Gondoyl-CoA; Hydrogen Ion; LPA(18:3(6Z,9Z,12Z)/0:0); NAD; NADH; PA(18:3(6Z,9Z,12Z)/20:1(11Z)); Phosphate; TG(18:3(6Z,9Z,12Z)/20:1(11Z)/20:4(8Z,11Z,14Z,17Z)); Water; gamma-Linolenoyl-CoA